AGORA2 Moraxella catarrhalis 25240: Vitamin B12 metabolism
Organism: Moraxella catarrhalis 25240
11 reactions and 3 genes.
Reactions are grouped by the subsystem they have in other AGORA2 strains.

1. Cobinamide adenyltransferase, EC 2.5.1.17
   ATP + Cobinamide + H+ ⇌ Adenosyl cobinamide + triphosphate(5-)  (cytoplasm)
   Genes: Moraxella_catarrhalis_25240__.RAST.CDS.741

2. Adenosyl cobinamide kinase, EC 2.7.1.156
   Adenosyl cobinamide + ATP → Adenosyl cobinamide phosphate + ADP + H+  (cytoplasm)

3. Adenosyl cobinamide phosphate guanyltransferase, EC 2.7.1.156
   Adenosyl cobinamide phosphate + GTP + H+ → Adenosine-GDP-cobinamide + Diphosphate  (cytoplasm)

4. Adenosylcobalamin 5-phosphate synthase, EC 3.1.3.73
   Adenosine-GDP-cobinamide + N1-(alpha-D-ribosyl)-5,6-dimethylbenzimidazole → Adenosylcobalamin + GMP + H+  (cytoplasm)

5. Oxygen Independent coproporphyrinogen-III oxidase, EC 1.3.99.22
   2 S-Adenosyl-L-methionine + Coproporphyrinogen III → 2 CO2 + 2 5-Deoxyadenosine + 2 L-methionine + Protoporphyrinogen IX  (cytoplasm)
   Genes: Moraxella_catarrhalis_25240__.RAST.CDS.388

6. cob(I)yrinic acid a,c-diamide adenosyltransferase, EC 2.5.1.17
   ATP + Cob(I)yrinate a,c diamide + H+ → Adenosyl cobyrinate diamide + triphosphate(5-)  (cytoplasm)
   Genes: Moraxella_catarrhalis_25240__.RAST.CDS.741

7. alpha-ribazole 5-phosphate phosphatase, EC 3.1.3.-
   N1-(5-Phospho-alpha-D-ribosyl)-5,6-dimethylbenzimidazole + H2O → phosphate + N1-(alpha-D-ribosyl)-5,6-dimethylbenzimidazole  (cytoplasm)

8. S adenosyl L methionine uroporphyrinogen III C methyltransferase
   S-Adenosyl-L-methionine + Uroporphyrinogen III ⇌ S-Adenosyl-L-homocysteine + H+ + Precorrin 1  (cytoplasm)
   Genes: Moraxella_catarrhalis_25240__.RAST.CDS.854

9. S adenosyl L methionine precorrin 1 C methyltransferase
   S-Adenosyl-L-methionine + Precorrin 1 ⇌ S-Adenosyl-L-homocysteine + dihydrosirohydrochlorin  (cytoplasm)
   Genes: Moraxella_catarrhalis_25240__.RAST.CDS.854

10. sirohydrochlorin dehydrogenase (NAD), EC 1.3.1.76, 2.1.1.107
   dihydrosirohydrochlorin + NAD+ → H+ + NADH + sirohydrochlorin  (cytoplasm)

11. sirohydrochlorin ferrochelatase, EC 2.1.1.107, 1.3.1.76, 4.99.1.4
   Fe2+ + sirohydrochlorin → 3 H+ + Siroheme  (cytoplasm)
   Genes: Moraxella_catarrhalis_25240__.RAST.CDS.854